Draft_meliloti_refined_model (diCenzo-GC/Tn-Core): Nitrogen metabolism
Organism: an organism or community that the file does not name
6 reactions and 10 genes.
The model file names no subsystems; reactions are grouped by the subsystem or pathway that their identifiers have in BiGG, VMH, KEGG or MetaCyc, so a group may be only a fragment of its pathway.

- H+ + NADH + 2 NO <-> H2O + NAD + Nitrous oxide in the cytosol. nitrous oxide NAD plus oxidoreductase (EC 1.7.1.14), encoded by sma1276 or sma1273. PROTEIN_ASSOCIATION:(sma1276 or sma1273)
- H2O + NO + Oxidized azurin <-> 2 H+ + Nitrite + Reduced azurin in the cytosol. nitric oxide oxidized azurin oxidoreductase (EC 1.7.2.1), encoded by sma1250. PROTEIN_ASSOCIATION:sma1250
- 5 H+ + 3 NADH + Nitrite -> 2 H2O + NH3 + 3 NAD in the cytosol. ammonium-hydroxide:NADP+ oxidoreductase (EC 1.6.6.-, 1.7.1.15, 1.7.1.4), encoded by smb20984 and smb20986 and smb20985. PROTEIN_ASSOCIATION:(smb20984 and smb20986 and smb20985)
- 5 H+ + Nitrite + 3 NADPH -> 2 H2O + NH3 + 3 NADP in the cytosol. Nitrite reductase NADPH (EC 1.7.1.4), encoded by smb20984 or smb20985. PROTEIN_ASSOCIATION:(smb20984 or smb20985)
- H+ + H2CO3 <-> H2O + CO2 in the cytosol. carbonate hydro lyase carbon dioxide forming (EC 4.2.1.1), encoded by smc04083. PROTEIN_ASSOCIATION:(smc04083 or sma0045)
- 16 ATP + 16 H2O + N2 + 8 Reducedferredoxin <-> 6 H+ + 16 ADP + 16 Phosphate + 2 NH3 + H2 + 8 Oxidizedferredoxin in the cytosol. reduced ferredoxin:dinitrogen oxidoreductase (ATP-hydrolysing) (EC 1.18.6.1), encoded by sma0827 or sma0829 or sma0825. PROTEIN_ASSOCIATION:(sma0827 or sma0829 or sma0825)